ModelinRefCondition_mppp9om (SystemsBioinformatics/cbmpy): Exchange and demand reactions
Organism: an organism or community that the file does not name
61 reactions.

Boundary reactions, cytosol, both ways: DNA; Cyanophycin (multi-Larginyl-poli [L--aspartic acid]) polimer (n); Growing PHB granule; N1-(alpha-D-ribosyl)-5,6-dimethylbenzimidazole.

Boundary reactions, extracellular space, both ways: Phosphate; Fe3+; potassium; Sulfate; H2O; Cu2+; Fe2+; magnesium; Bicarbonate; O2; Sodium; Mn2+; Molybdate; Nitrate; nickel; Calcium; Co2+; H+; Zinc.

Boundary reactions, extracellular space, leaves the system: L-Alanine; L-Glutamate; L-Lysine; Glycine; Ammonium; L-Malate; Succinate; Spermidine; L-Histidine; Cyanate; H2; Pyruvate; L-Leucine; Acetate; Citrate; L-Serine; L-Glutamine; butane-2,3-diol; Putrescine; L-Arginine; D-Glucose; Fumarate; L-Proline; Ethanol; Urea; D-Fructose; CO2; Carbon monoxide; Sucrose; 2-Oxoglutarate; 2-(beta-D-Glucosyl)-sn-glycerol.

Boundary reactions, cytosol, leaves the system: Glycogen; Magnesium protoporphyrin monomethyl ester; 5-Methylthio-5-deoxy-D-ribulose 1-phosphate; PHB granule; DNA 5-methylcytosine; Cyanophycin (multi-Larginyl-poli [L--aspartic acid]) polimer (n+2).

Boundary reactions, extracellular space, enters the system: Photon.